One subsystem of B_longum_subsp_infantis (behzadk/ParaGEM), a genome-scale metabolic model of an organism or community that the file does not name: 33 reactions and 16 genes.
The model file names no subsystems; reactions are grouped by the subsystem or pathway that their identifiers have in BiGG, VMH, KEGG or MetaCyc, so a group may be only a fragment of its pathway.

1. Acetaldehyde reversible transport
   Acetaldehyde [extracellular space] ⇌ Acetaldehyde [cytosol]
   Genes: none (spontaneous)

2. L alanine reversible transport via proton symport
   L-Alanine [extracellular space] + H+ [extracellular space] ⇌ L-Alanine [cytosol] + H+ [cytosol]
   Genes: BAJ70084_1

3. D arabinose reversible transport
   D Arabinose [extracellular space] ⇌ D Arabinose [cytosol]

4. L arganine reversible transport via proton symport
   L-Arginine [extracellular space] + H+ [extracellular space] → L-Arginine [cytosol] + H+ [cytosol]
   Genes: BAJ69651_1

5. Benzoate transport (diffusion)
   Benzoate [extracellular space] ⇌ Benzoate [cytosol]
   Genes: none (spontaneous)

6. Choline transport via proton symport
   Choline [extracellular space] + H+ [extracellular space] ⇌ Choline [cytosol] + H+ [cytosol]

7. CO2 transporter via diffusion
   CO2 [extracellular space] ⇌ CO2 [cytosol]
   Genes: none (spontaneous)

8. Cytidine transport in via sodium symport
   Cytidine [extracellular space] + Sodium [extracellular space] → Cytidine [cytosol] + Sodium [cytosol]

9. D lactate transport via proton symport
   H+ [extracellular space] + D-Lactate [extracellular space] ⇌ H+ [cytosol] + D-Lactate [cytosol]

10. Ethanolamine transport via diffusion  extracellular
   Ethanolamine [extracellular space] ⇌ Ethanolamine [cytosol]

11. L-fucose transport via proton symport
   L-Fucose [extracellular space] + H+ [extracellular space] ⇌ L-Fucose [cytosol] + H+ [cytosol]
   Genes: BAJ69958_1

12. D glucosamine 6 phosphate reversible uniport
   D-Glucosamine 6-phosphate [extracellular space] ⇌ D-Glucosamine 6-phosphate [cytosol]

13. D-glucose transport in via proton symport
   D-Glucose [extracellular space] + H+ [extracellular space] → D-Glucose [cytosol] + H+ [cytosol]
   Genes: BAJ67946_1

14. Glyceraldehyde facilitated diffusion
   D-Glyceraldehyde [extracellular space] ⇌ D-Glyceraldehyde [cytosol]

15. Glycerol transport via channel
   Glycerol [cytosol] ⇌ Glycerol [extracellular space]
   Genes: BAJ67849_1

16. Glycine reversible transport via proton symport
   Glycine [extracellular space] + H+ [extracellular space] ⇌ Glycine [cytosol] + H+ [cytosol]
   Genes: BAJ70084_1

17. Guanine reversible transport via proton symport
   Guanine [extracellular space] + H+ [extracellular space] → Guanine [cytosol] + H+ [cytosol]
   Genes: BAJ69918_1

18. H2O transport via diffusion
   H2O [extracellular space] ⇌ H2O [cytosol]
   Genes: BAJ68780_1 (can also be spontaneous)

19. H2St
   Hydrogen sulfide [extracellular space] ⇌ Hydrogen sulfide [cytosol]
   Genes: none (spontaneous)

20. Hypoxanthine reversible transport via proton symport
   H+ [extracellular space] + Hypoxanthine [extracellular space] → H+ [cytosol] + Hypoxanthine [cytosol]
   Genes: BAJ69918_1

21. Potassium reversible transport  via proton symport
   H+ [extracellular space] + Potassium [extracellular space] → H+ [cytosol] + Potassium [cytosol]
   Genes: BAJ70045_1

22. Lactose transport via proton symport
   H+ [extracellular space] + Lactose [extracellular space] ⇌ H+ [cytosol] + Lactose [cytosol]

23. Maltotetraose transport via ABC system, EC 3.6.3
   ATP [cytosol] + H2O [cytosol] + Maltotetraose [extracellular space] → ADP [cytosol] + H+ [cytosol] + Maltotetraose [cytosol] + Phosphate [cytosol]

24. Melibiose transport in via symport
   H+ [extracellular space] + Melibiose [extracellular space] → H+ [cytosol] + Melibiose [cytosol]
   Genes: BAJ69985_1

25. Sodium proton antiporter  HNA is 11
   Sodium [cytosol] + H+ [extracellular space] → H+ [cytosol] + Sodium [extracellular space]
   Genes: BAJ70110_1

26. Ammonia reversible transport
   Ammonium [extracellular space] ⇌ Ammonium [cytosol]
   Genes: BAJ67823_1 (can also be spontaneous)

27. Phosphate reversible transport via symport
   H+ [extracellular space] + Phosphate [extracellular space] ⇌ H+ [cytosol] + Phosphate [cytosol]
   Genes: BAJ69274_1

28. L proline reversible transport via proton symport
   H+ [extracellular space] + L-Proline [extracellular space] ⇌ H+ [cytosol] + L-Proline [cytosol]
   Genes: BAJ67654_1 or BAJ70087_1

29. Na+/Proline-L symporter
   Sodium [extracellular space] + L-Proline [extracellular space] → Sodium [cytosol] + L-Proline [cytosol]
   Genes: BAJ67654_1

30. Spermidine transport out via proton antiport
   Spermidine [cytosol] + H+ [extracellular space] → H+ [cytosol] + Spermidine [extracellular space]
   Genes: BAJ70121_1

31. Succinate transport via proton symport
   H+ [extracellular space] + Succinate [extracellular space] ⇌ H+ [cytosol] + Succinate [cytosol]

32. Thiamine transport in via proton symport
   H+ [extracellular space] + Thiamin [extracellular space] → H+ [cytosol] + Thiamin [cytosol]

33. Xanthine reversible transport
   Xanthine [extracellular space] ⇌ Xanthine [cytosol]
   Genes: BAJ67743_1

Genes: BAJ70084_1, BAJ69651_1, BAJ69958_1, BAJ67946_1, BAJ67849_1, BAJ69918_1, BAJ68780_1, BAJ70045_1, BAJ69985_1, BAJ70110_1, BAJ67823_1, BAJ69274_1, BAJ67654_1, BAJ70087_1, BAJ70121_1, BAJ67743_1

Subsystem: Transport, extracellular